Cardiolipin Biosynthesis CL(20:4(5Z,8Z,11Z,14Z)/18:4(6Z,9Z,12Z,15Z)/16:0/18:2(9Z,12Z)) (SMP0326568)

Organism: Mus musculus
Category: Metabolite Pathway / Metabolic

Summary:
Cardiolipin (CL) is an important component of the inner mitochondrial membrane where it constitutes about 20% of the total lipid composition. It is essential for the optimal function of numerous enzymes that are involved in mitochondrial energy metabolism (Wikipedia). Cardiolipin biosynthesis occurs mainly in the mitochondria, but there also exists an alternative synthesis route for CDP-diacylglycerol that takes place in the endoplasmic reticulum. This second route may supplement this pathway. All membrane-localized enzymes are coloured dark green in the image. First, dihydroxyacetone phosphate (or glycerone phosphate) from glycolysis is used by the cytosolic enzyme glycerol-3-phosphate dehydrogenase [NAD(+)] to synthesize sn-glycerol 3-phosphate. Second, the mitochondrial outer membrane enzyme glycerol-3-phosphate acyltransferase esterifies an acyl-group to the sn-1 position of sn-glycerol 3-phosphate to form 1-acyl-sn-glycerol 3-phosphate (lysophosphatidic acid or LPA). Third, the enzyme 1-acyl-sn-glycerol-3-phosphate acyltransferase converts LPA into phosphatidic acid (PA or 1,2-diacyl-sn-glycerol 3-phosphate) by esterifying an acyl-group to the sn-2 position of the glycerol backbone. PA is then transferred to the inner mitochondrial membrane to continue cardiolipin synthesis. Fourth, magnesium-dependent phosphatidate cytidylyltransferase catalyzes the conversion of PA into CDP-diacylglycerol. Fifth, CDP-diacylglycerol--glycerol-3-phosphate 3-phosphatidyltransferase synthesizes phosphatidylglycerophosphate (PGP). Sixth, phosphatidylglycerophosphatase and protein-tyrosine phosphatase dephosphorylates PGP to form phosphatidylglycerol (PG). Last, cardiolipin synthase catalyzes the synthesis of cardiolipin by transferring a phosphatidyl group from a second CDP-diacylglycerol to PG. It requires a divalent metal cation cofactor.

References:
PMID 3027100, PMID 3755721, PMID 3015943, PMID 1721057, PMID 16682971, PMID 16141072